Cardiolipin Biosynthesis CL(a-13:0/a-21:0/i-18:0/i-14:0)[rac] (PW437045)

Organism: Mus musculus
Category: Metabolic
Propagated by homology from PW375448

Description:
Cardiolipin (CL) is an important component of the inner mitochondrial membrane where it constitutes about 20% of the total lipid composition. It is essential for the optimal function of numerous enzymes that are involved in mitochondrial energy metabolism (Wikipedia). Cardiolipin biosynthesis occurs mainly in the mitochondria, but there also exists an alternative synthesis route for CDP-diacylglycerol that takes place in the endoplasmic reticulum. This second route may supplement this pathway. All membrane-localized enzymes are coloured dark green in the image. First, dihydroxyacetone phosphate (or glycerone phosphate) from glycolysis is used by the cytosolic enzyme glycerol-3-phosphate dehydrogenase [NAD(+)] to synthesize sn-glycerol 3-phosphate. Second, the mitochondrial outer membrane enzyme glycerol-3-phosphate acyltransferase esterifies an acyl-group to the sn-1 position of sn-glycerol 3-phosphate to form 1-acyl-sn-glycerol 3-phosphate (lysophosphatidic acid or LPA). Third, the enzyme 1-acyl-sn-glycerol-3-phosphate acyltransferase converts LPA into phosphatidic acid (PA or 1,2-diacyl-sn-glycerol 3-phosphate) by esterifying an acyl-group to the sn-2 position of the glycerol backbone. PA is then transferred to the inner mitochondrial membrane to continue cardiolipin synthesis. Fourth, magnesium-dependent phosphatidate cytidylyltransferase catalyzes the conversion of PA into CDP-diacylglycerol. Fifth, CDP-diacylglycerol--glycerol-3-phosphate 3-phosphatidyltransferase synthesizes phosphatidylglycerophosphate (PGP). Sixth, phosphatidylglycerophosphatase and protein-tyrosine phosphatase dephosphorylates PGP to form phosphatidylglycerol (PG). Last, cardiolipin synthase catalyzes the synthesis of cardiolipin by transferring a phosphatidyl group from a second CDP-diacylglycerol to PG. It requires a divalent metal cation cofactor.

Reactions among these elements:
1. Dihydroxyacetone phosphate + NADH => Glycerol 3-phosphate + NAD; catalyst: Glycerol-3-phosphate dehydrogenase [NAD(+)], cytoplasmic (Gpd1)
2. Anteisotridecanoyl-CoA + Glycerol 3-phosphate => Coenzyme A + LysoPA(a-13:0/0:0); catalyst: Glycerol-3-phosphate acyltransferase
3. LysoPA(a-13:0/0:0) + Anteisoheneicosanoyl-CoA => PA(a-13:0/a-21:0) + Coenzyme A; catalyst: 1-Acyl-sn-glycerol-3-phosphate acyltransferase epsilon
4. Cytidine triphosphate + PA(a-13:0/a-21:0) => Pyrophosphate + CDP-DG(a-13:0/a-21:0); catalyst: Phosphatidate cytidylyltransferase 2
5. CDP-DG(a-13:0/a-21:0) + Glycerol 3-phosphate => PGP(a-13:0/a-21:0) + Cytidine monophosphate; catalyst: CDP-diacylglycerol--glycerol-3-phosphate 3-phosphatidyltransferase, mitochondrial

Proteins:
Glycerol-3-phosphate dehydrogenase [NAD(+)], cytoplasmic (Gpd1, P13707); Glycerol-3-phosphate dehydrogenase [NAD(+)], cytoplasmic (Gpd1, Q5DTS5); 1-Acyl-sn-glycerol-3-phosphate acyltransferase epsilon (Agpat5, Q9D1E8); 1-acyl-sn-glycerol-3-phosphate acyltransferase epsilon (Agpat5, Q8CGN6); Phosphatidate cytidylyltransferase 2 (Cds2, Q99L43); Phosphatidate cytidylyltransferase 2 (Cds2, Q6NSU1); CDP-diacylglycerol--glycerol-3-phosphate 3-phosphatidyltransferase, mitochondrial (Pgs1, Q8BHF7); CDP-diacylglycerol--glycerol-3-phosphate 3-phosphatidyltransferase, mitochondrial (Pgs1, Q8R4R7); Phosphatidylglycerophosphatase and protein-tyrosine phosphatase 1 (Ptpmt1, Q66GT5); Phosphatidylglycerophosphatase and protein-tyrosine phosphatase 1 (Ptpmt1, Q9D622); Glycerol-3-phosphate acyltransferase; Cardiolipin synthase

Genes in the diagram:
Gpam, Crls1

Metabolites:
Anteisoheneicosanoyl-CoA; Anteisotridecanoyl-CoA; CDP-DG(a-13:0/a-21:0); CDP-DG(i-18:0/i-14:0); Coenzyme A; Cytidine monophosphate; Cytidine triphosphate; Dihydroxyacetone phosphate; Glycerol 3-phosphate; Hydrogen Ion; LysoPA(a-13:0/0:0); NAD; NADH; PA(a-13:0/a-21:0); PG(16:0/16:0); PGP(a-13:0/a-21:0); Phosphate; Pyrophosphate; Water